Inositol phosphate metabolism in Pseudomonas aeruginosa 2192
Subsystem of AGORA2 Pseudomonas aeruginosa 2192, a genome-scale metabolic model of Pseudomonas aeruginosa 2192, version 2.01. It holds 8 reactions and 13 genes.
Reactions are grouped by the subsystem they have in other AGORA2 strains.

1. D-2,3-Dikety 4-deoxy-epi-inisitol dehydratase (DKDID2), EC 3.7.1.22
   D-2,3-Diketo 4-deoxy-epi-inositol + Water => 5-Deoxy glucuronic acid + proton  (cytoplasm)
   Genes: PA2G_RS11690

2. 1-Phosphatidyl-1D-Myo-Inositol-3, 4-Bisphosphate 4-Phosphohydrolase (HMR_6549), EC 3.1.3.66
   Water + 1-phosphatidyl-1D-myo-inositol 3,4-bisphosphate(5-) => 1-phosphatidyl-1D-myo-inositol 3-phosphate(3-) + hydrogenphosphate  (cytoplasm)
   Genes: PA2G_RS24430

3. Myo-Inositol 1-Phosphatase (MI1PP), EC 3.1.3.25
   Water + 1D-myo-inositol 1-phosphate(2-) => myo-inositol + hydrogenphosphate  (cytoplasm)
   Genes: PA2G_RS16775

4. Inositol-3, 4-Bisphosphate 4-Phosphatase (MI34PP), EC 3.1.3.66
   Water + 1D-myo-Inositol 3,4-bisphosphate => 1D-myo-inositol 3-phosphate(2-) + hydrogenphosphate  (cytoplasm)
   Genes: PA2G_RS24430

5. Myo-Inositol 3-Phosphatase (MI3PP), EC 3.1.3.25
   Water + 1D-myo-inositol 3-phosphate(2-) => myo-inositol + hydrogenphosphate  (cytoplasm)
   Genes: PA2G_RS16775

6. Myo-Inositol 4-Phosphatase (MI4PP), EC 3.1.3.25
   Water + 1D-myo-inositol 4-phosphate(2-) => myo-inositol + hydrogenphosphate  (cytoplasm)
   Genes: PA2G_RS16775

7. myo-Inositol-hexakisphosphate 6-phosphohydrolase (MINOHPPH)
   Water + myo-inositol hexakisphosphate(12-) <=> myo-inositol 1,3,4,5,6-pentakisphosphate(10-) + hydrogenphosphate  (cytoplasm)
   Genes: WP_003095681.1 or WP_003120316.1 or PA2G_RS03715 or PA2G_RS23815 or PA2G_RS13670 or PA2G_RS25545 or PA2G_RS21775 or PA2G_RS00645 or PA2G_RS19950

8. ATP:1-phosphatidyl-1D-myo-inositol-4-phosphate 5-phosphotransferase (PMIPPT)
   ATP + 1-phosphatidyl-1D-myo-inositol 4-phosphate(3-) <=> ADP + proton + phosphatidylinositol 4,5-bisphosphate  (cytoplasm)
   Genes: WP_003095833.1